One subsystem of P3_F11 (Mvgnu/glyclact), a genome-scale metabolic model of an organism or community that the file does not name: 13 reactions and 14 genes.
The model file names no subsystems; reactions are grouped by the subsystem or pathway that their identifiers have in BiGG, VMH, KEGG or MetaCyc, so a group may be only a fragment of its pathway.

1. Alkaline phosphatase  Dihydroneopterin, EC 3.1.3.1
   2-Amino-4-hydroxy-6-(erythro-1,2,3-trihydroxypropyl)dihydropteridine triphosphate + 3 H2O → Dihydroneopterin + 2 H+ + 3 Phosphate  (cytosol)
   Genes: GDKLPKPP_00838
   KEGG R04620; MetaNetX MNXR139295

2. Folate reductase, EC 1.5.1.3
   Folate + NADPH + H+ → 7,8-Dihydrofolate + NADP+  (cytosol)
   Genes: GDKLPKPP_02051
   Rhea 31103, 31104; KEGG R02236; MetaNetX MNXR97400

3. Glycolaldehyde dehydrogenase, EC 1.2.1.21
   Glycolaldehyde + H2O + NAD+ → Glycolate + 2 H+ + NADH  (cytosol)
   Genes: GDKLPKPP_01994 or GDKLPKPP_02610 or GDKLPKPP_03507
   Rhea 20001, 20002; KEGG R01333; MetaNetX MNXR100060

4. 2-amino-4-hydroxy-6-hydroxymethyldihydropteridine diphosphokinase
   2 Amino 4 hydroxy 6 hydroxymethyl 7 8 dihydropteridine + ATP → 2 Amino 4 hydroxy 6 hydroxymethyl 7 8 dihydropteridine diphosphate + AMP + H+  (cytosol)
   Genes: GDKLPKPP_03794
   MetaNetX MNXR138523

5. Dihydropteroate synthase, EC 2.5.1.15
   2 Amino 4 hydroxy 6 hydroxymethyl 7 8 dihydropteridine diphosphate + 4-Aminobenzoate → Dihydropteroate + Diphosphate  (cytosol)
   Genes: GDKLPKPP_03796
   MetaNetX MNXR143108

6. 5 formethyltetrahydrofolate cyclo ligase, EC 6.3.3.2
   5-Formyltetrahydrofolate + ATP → ADP + 5,10-Methenyltetrahydrofolate + Phosphate  (cytosol)
   Genes: GDKLPKPP_01443
   Rhea 10488, 10489; KEGG R02301; MetaNetX MNXR99668

7. Methenyltetrahydrofolate cyclohydrolase, EC 1.5.1.15, 3.5.4.9
   H2O + 5,10-Methenyltetrahydrofolate ⇌ 10-Formyltetrahydrofolate + H+  (cytosol)
   Genes: GDKLPKPP_01502 or GDKLPKPP_02061
   Rhea 23700, 23701; KEGG R01655; MetaNetX MNXR101748

8. Formyltetrahydrofolate deformylase, EC 3.5.1.10
   10-Formyltetrahydrofolate + H2O → Formate + H+ + 5,6,7,8-Tetrahydrofolate  (cytosol)
   Genes: GDKLPKPP_00517
   Rhea 19833, 19834; KEGG R00944; MetaNetX MNXR99669

9. Formate-tetrahydrofolate ligase, EC 6.3.4.3
   ATP + Formate + 5,6,7,8-Tetrahydrofolate → 10-Formyltetrahydrofolate + ADP + Phosphate  (cytosol)
   Genes: GDKLPKPP_02061
   Rhea 20221, 20222; KEGG R00943; MetaNetX MNXR99672

10. Glycine Cleavage System, EC 1.4.4.2, 1.8.1.4, 2.1.2.10
   Glycine + NAD+ + 5,6,7,8-Tetrahydrofolate → CO2 + 5,10-Methylenetetrahydrofolate + NADH + Ammonium  (cytosol)
   Genes: GDKLPKPP_01476 and GDKLPKPP_01478
   Rhea 27758, 27759; KEGG R01221; MetaNetX MNXR100330

11. Methylenetetrahydrofolate dehydrogenase (NADP), EC 1.5.1.5
   5,10-Methylenetetrahydrofolate + NADP+ ⇌ 5,10-Methenyltetrahydrofolate + NADPH  (cytosol)
   Genes: GDKLPKPP_01502
   Rhea 22812, 22813; KEGG R01220; MetaNetX MNXR101749

12. Tetrahydrofolate aminomethyltransferase, EC 2.1.2.10
   H2O + 5,10-Methenyltetrahydrofolate → 5-Formyltetrahydrofolate + H+  (cytosol)
   Rhea 34767, 34768; KEGG R02300; MetaNetX MNXR99614

13. 5 10 methylenetetrahydrofolatereductase  NADPH, EC 1.5.1.20
   2 H+ + 5,10-Methylenetetrahydrofolate + NADPH → 5-Methyltetrahydrofolate + NADP+  (cytosol)
   Genes: GDKLPKPP_00703
   Rhea 19817, 19818; KEGG R01224; MetaNetX MNXR101752

Genes: GDKLPKPP_00838, GDKLPKPP_03796, GDKLPKPP_02051, GDKLPKPP_01443, GDKLPKPP_00517, GDKLPKPP_02061, GDKLPKPP_01994, GDKLPKPP_02610, GDKLPKPP_03507, GDKLPKPP_01476, GDKLPKPP_01478, GDKLPKPP_03794, GDKLPKPP_01502, GDKLPKPP_00703

Subsystem: Folate Metabolism